A KEGG organism pathway
Organism: Streptomyces malaysiensis subsp. malaysiensis CGMCC0516 (Prokaryotes > Bacteria > Actinomycetota > Streptomyces)
Derived from the reference map by orthology, which does not show that the pathway is active here.
Only part of this genome's gene assignments is listed here.

[Reactions]
- L-4-Hydroxyphenylglycine + L-Arginine + L-Serine => Nocardicin G. 5 ATP + 3 L-4-Hydroxyphenylglycine + L-Arginine + L-Serine + H2O <=> 5 AMP + 5 Diphosphate + Nocardicin G + L-4-Hydroxyphenylglycyl-L-arginine (R10880). Catalysed by MbtH protein: BV401_04150, BV401_05105, BV401_32995.
- L-Aspartate => 4-Phospho-L-aspartate. ATP + L-Aspartate <=> ADP + 4-Phospho-L-aspartate (R00480, EC 2.7.2.4). Catalysed by aspartate kinase: BV401_22020.
- Sulfate => Adenylyl sulfate. ATP + Sulfate <=> Diphosphate + Adenylyl sulfate (R00529, EC 2.7.7.4). Catalysed by sulfate adenylyltransferase subunit 1: BV401_33725; sulfate adenylyltransferase subunit 2: BV401_33730.
- Pyruvate + L-Aspartate 4-semialdehyde => (2S,4S)-4-Hydroxy-2,3,4,5-tetrahydrodipicolinate. L-Aspartate 4-semialdehyde + Pyruvate <=> (2S,4S)-4-Hydroxy-2,3,4,5-tetrahydrodipicolinate + H2O (R10147, EC 4.3.3.7). Catalysed by 4-hydroxy-tetrahydrodipicolinate synthase: BV401_00860, BV401_03025, BV401_12685, BV401_32195, BV401_35525.
- (2S,4S)-4-Hydroxy-2,3,4,5-tetrahydrodipicolinate => 2,3,4,5-Tetrahydrodipicolinate. 2,3,4,5-Tetrahydrodipicolinate + NAD+ + H2O <=> (2S,4S)-4-Hydroxy-2,3,4,5-tetrahydrodipicolinate + NADH + H+ (R04198, EC 1.17.1.8). Catalysed by 4-hydroxy-tetrahydrodipicolinate reductase: BV401_32170.
- (2S,4S)-4-Hydroxy-2,3,4,5-tetrahydrodipicolinate => 2,3,4,5-Tetrahydrodipicolinate. 2,3,4,5-Tetrahydrodipicolinate + NADP+ + H2O <=> (2S,4S)-4-Hydroxy-2,3,4,5-tetrahydrodipicolinate + NADPH + H+ (R04199, EC 1.17.1.8). Catalysed by 4-hydroxy-tetrahydrodipicolinate reductase: BV401_32170.
- (S)-4-Hydroxymandelate => 4-Hydroxyphenylglyoxylate. (S)-4-Hydroxymandelate + Oxygen <=> 4-Hydroxyphenylglyoxylate + Hydrogen peroxide (R06633, EC 1.1.3.46). Catalysed by 4-hydroxymandelate oxidase: BV401_05560.

[Other genes on the map]
- BV401_16785: aspartate-semialdehyde dehydrogenase [K00133; EC 1.2.1.11]
- BV401_22015: aspartate-semialdehyde dehydrogenase [K00133; EC 1.2.1.11]

Name of this pathway: Monobactam biosynthesis - Streptomyces malaysiensis subsp. malaysiensis CGMCC0516
KEGG pathway sauo00261
Class: Metabolism > Biosynthesis of other secondary metabolites
